A KEGG organism pathway
Organism: Arachis hypogaea (peanut) (Eukaryotes > Plants > Eudicots > Pea family) (part 3 of 6)
Genes are placed on KEGG's reference pathway by orthology. The organism may not use every step.

[Reaction sequence 31]
(3) 1-Aminocyclopropane-1-carboxylate <=> Ethylene. 1-Aminocyclopropane-1-carboxylate + Ascorbate + Oxygen <=> Ethylene + Cyanide ion + Dehydroascorbate + CO2 + 2 H2O (R07214, EC 1.14.17.4). Catalysed by aminocyclopropanecarboxylate oxidase: 112702258, 112702261, 112702266, 112706026, 112706058, 112722852, 112741262, 112751340, 112762594, 112764097, 112764645, 112766489, 112766935, 112795960, 112802019.

[Reaction sequence 32]
(1) Dimethylallyl diphosphate + Isopentenyl diphosphate <=> Geranyl diphosphate. Dimethylallyl diphosphate + Isopentenyl diphosphate <=> Diphosphate + Geranyl diphosphate (R01658, EC 2.5.1.1). Catalysed by farnesyl diphosphate synthase: 112741356, 112796068; geranylgeranyl diphosphate synthase, type II: 112701951, 112727601, 112734719, 112745300, 112748962, 112765596, 112792491, 112800661; geranyl diphosphate synthase: 112706048, 112715297, 112766148, 112784083.
(2) Geranyl diphosphate + Isopentenyl diphosphate <=> trans,trans-Farnesyl diphosphate. Geranyl diphosphate + Isopentenyl diphosphate <=> Diphosphate + trans,trans-Farnesyl diphosphate (R02003, EC 2.5.1.10). Catalysed by farnesyl diphosphate synthase: 112741356, 112796068; geranylgeranyl diphosphate synthase, type II: 112701951, 112727601, 112734719, 112745300, 112748962, 112765596, 112792491, 112800661.
(3) trans,trans-Farnesyl diphosphate + Isopentenyl diphosphate <=> Geranylgeranyl diphosphate. trans,trans-Farnesyl diphosphate + Isopentenyl diphosphate <=> Diphosphate + Geranylgeranyl diphosphate (R02061, EC 2.5.1.29). Catalysed by geranylgeranyl diphosphate synthase, type II: 112701951, 112727601, 112734719, 112745300, 112748962, 112765596, 112792491, 112800661.

[Reaction sequence 33]
(1) Chorismate <=> Prephenate (R01715, EC 5.4.99.5). Catalysed by chorismate mutase: 112697561, 112716454, 112744517, 112755792, 112783825, 112797820.
(2) Prephenate <=> L-Arogenate. Oxaloacetate + L-Arogenate <=> L-Aspartate + Prephenate (R01731, EC 2.6.1.78). Catalysed by bifunctional aspartate aminotransferase and glutamate/aspartate-prephenate aminotransferase: 112715229, 112733285, 112771274, 112783620, 112791255.
(3) L-Arogenate <=> L-Tyrosine. L-Arogenate + NADP+ <=> L-Tyrosine + CO2 + NADPH + H+ (R00733, EC 1.3.1.78). Catalysed by arogenate dehydrogenase (NADP+), plant: 112696929, 112702323, 112707696, 112715311, 112742203, 112744219, 112754794, 112765553, 112783081.

[Reaction sequence 34]
(1) Naringenin <=> Dihydrokaempferol. Naringenin + 2-Oxoglutarate + Oxygen <=> Dihydrokaempferol + Succinate + CO2 (R02444, EC 1.14.11.9). Catalysed by naringenin 3-dioxygenase: 112719684, 112796379.
(2) Dihydrokaempferol <=> cis-3,4-Leucopelargonidin. cis-3,4-Leucopelargonidin + NADP+ <=> Dihydrokaempferol + NADPH + H+ (R03123, EC 1.1.1.219). Catalysed by bifunctional dihydroflavonol 4-reductase/flavanone 4-reductase: 112697992, 140180432.
(3) cis-3,4-Leucopelargonidin <=> Pelargonidin. cis-3,4-Leucopelargonidin + 2-Oxoglutarate + Oxygen <=> Pelargonidin + Succinate + CO2 + 2 H2O (R04276, EC 1.14.20.4). Catalysed by anthocyanidin synthase: 112749557, 112800850.

[Reaction sequence 35]
(1) L-Serine <=> O-Acetyl-L-serine. L-Serine + Acetyl-CoA <=> O-Acetyl-L-serine + CoA (R00586, EC 2.3.1.30). Catalysed by serine O-acetyltransferase: 112701835, 112712947, 112720145, 112726440, 112733586, 112735602, 112747142, 112747156, 112747663, 112756561, 112764430, 112777784, 112783424, 112790991, 112800272, 112803828, 112805374.
(2) O-Acetyl-L-serine + Hydrogen sulfide <=> L-Cysteine. O-Acetyl-L-serine + Hydrogen sulfide <=> L-Cysteine + Acetate (R00897, EC 2.5.1.47). Catalysed by cysteine synthase: 112701829, 112710946, 112710947, 112721253, 112727447, 112733601, 112749873, 112750179, 112764727, 112769583, 112775834, 112784599, 112791562, 112800942, 112801267; L-3-cyanoalanine synthase/ cysteine synthase: 112726280, 112730543, 112744150, 112797478.

[Reaction sequence 36]
(1) p-Coumaroyl-CoA <=> Isoliquiritigenin. p-Coumaroyl-CoA + 3 Malonyl-CoA + NADPH + H+ <=> Isoliquiritigenin + 4 CoA + 3 CO2 + NADP+ + H2O (R06568, EC 2.3.1.170). Catalysed by chalcone synthase: 112720208, 112737218, 112740947, 112740948, 112741542, 112741543, 112741544, 112741550, 112741555, 112741556, 112741558, 112741559, 112741560, 112741561, 112741570, 112741573, 112741574, 112741575, 112741579, 112741580, 112741581, 112741585, 112741586, 112741587, 112741589, 112741590, 112741591, 112741592, 112741594, 112749796, 112749797, 112754970, 112755722, 112755723, 112789292, 112790504, 112794638, 112794644, 112795670, 112796250, 112796251, 112796253, 112796254, 112796255, 112796256, 112796257, 112796258, 112796259, 112796261, 112796262, 112796265, 112796266, 112796268, 112796272, 112796273, 112796274, 112796275, 112796277, 112796278, 112801347, 112801348, 140172903; chalcone reductase: 112697592, 112701703, 112701704, 112701708, 112764077, 112764078, 112764643, 112791158.
(2) Isoliquiritigenin <=> Liquiritigenin (R06556, EC 5.5.1.6). Catalysed by chalcone isomerase: 112712326, 112712327, 112712329, 112715796, 112775408, 112775409, 112777442, 112784300.

[Reaction sequence 37]
(1) Homogentisate + all-trans-Nonaprenyl diphosphate <=> 2-Methyl-6-solanyl-1,4-benzoquinol. Homogentisate + all-trans-Nonaprenyl diphosphate <=> 2-Methyl-6-solanyl-1,4-benzoquinol + Diphosphate + CO2 (R08782, EC 2.5.1.117). Catalysed by homogentisate solanesyltransferase: 112740928, 112749774, 112749775, 112801368.
(2) 2-Methyl-6-solanyl-1,4-benzoquinol <=> Plastoquinol-9. S-Adenosyl-L-methionine + 2-Methyl-6-solanyl-1,4-benzoquinol <=> S-Adenosyl-L-homocysteine + Plastoquinol-9 (R10709, EC 2.1.1.295). Catalysed by MPBQ/MSBQ methyltransferase: 112726944, 112737364.

[Reaction sequence 38 (genes listed for only part of it)]
(1) L-Glutamyl-tRNA(Glu) <=> (S)-4-Amino-5-oxopentanoate. Reaction R04109 (112703322, 112706286, 112728676, 112764488, 112764759, 112791329), as in step 2 of reaction sequence 9.
(2) (S)-4-Amino-5-oxopentanoate <=> 5-Aminolevulinate. Reaction R02272 (112696405, 112736837, 112755320, 112788925), as in step 3 of reaction sequence 9.
(3) 5-Aminolevulinate <=> Porphobilinogen. Reaction R00036 (112706046, 112762476), as in step 4 of reaction sequence 9.
(4) Porphobilinogen <=> Hydroxymethylbilane. Reaction R00084 (112737187, 112749747, 112789259, 112801395), as in step 5 of reaction sequence 9.
(5) Hydroxymethylbilane <=> Uroporphyrinogen III. Reaction R03165 (112705821, 112763736, 112765328), as in step 6 of reaction sequence 9.
(6) Uroporphyrinogen III <=> Precorrin 2. 2 S-Adenosyl-L-methionine + Uroporphyrinogen III <=> 2 S-Adenosyl-L-homocysteine + Precorrin 2 (R03194, EC 2.1.1.107). Catalysed by uroporphyrin-III C-methyltransferase: 112703060, 112770801.
(7) Precorrin 2 <=> Sirohydrochlorin. Reaction R03947. No gene is listed for this step.
(8) Sirohydrochlorin <=> Siroheme. Siroheme + 2 H+ <=> Fe2+ + Sirohydrochlorin (R02864, EC 4.99.1.4). Catalysed by sirohydrochlorin ferrochelatase: 112704150, 112751407, 112801949.

[Reaction sequence 39 (genes listed for only part of it)]
(1) Ammonia <=> L-Glutamine. ATP + L-Glutamate + Ammonia <=> ADP + Orthophosphate + L-Glutamine (R00253, EC 6.3.1.2). Catalysed by glutamine synthetase: 112705234, 112722997, 112733725, 112741136, 112750899, 112791650, 112795826, 112802373.
(2) L-Glutamine <=> Carbamoyl phosphate. 2 ATP + L-Glutamine + HCO3- + H2O <=> 2 ADP + Orthophosphate + L-Glutamate + Carbamoyl phosphate (R00575, EC 6.3.5.5). Catalysed by carbamoyl-phosphate synthase large subunit: 112706766, 112736477, 112764821, 112770641, 112785784; carbamoyl-phosphate synthase small subunit: 112715286, 112715875, 112782840, 112785164.
(3) Carbamoyl phosphate <=> L-Citrulline. Carbamoyl phosphate + L-Ornithine <=> Orthophosphate + L-Citrulline (R01398, EC 2.1.3.3). Catalysed by ornithine carbamoyltransferase: 112697990, 140179772.
(4) L-Citrulline <=> N-(L-Arginino)succinate. ATP + L-Citrulline + L-Aspartate <=> AMP + Diphosphate + N-(L-Arginino)succinate (R01954, EC 6.3.4.5). Catalysed by argininosuccinate synthase: 112743743, 112797112.
(5) N-(L-Arginino)succinate <=> L-Arginine. N-(L-Arginino)succinate <=> Fumarate + L-Arginine (R01086, EC 4.3.2.1). Catalysed by argininosuccinate lyase: 112706248, 112726727, 112764810.
(6) L-Arginine <=> CO2 + Ammonia. Reaction R13308. No gene is listed for this step.

[Reaction sequence 40 (genes listed for only part of it)]
(1) L-Valine <=> 3-Methyl-2-oxobutanoic acid. Reaction R01214 (112706394, 112728658, 112728659, 112729468, 112766219, 112791346, 112791347, 112791348, 112800455), as in step 5 of reaction sequence 7.
(2) 3-Methyl-2-oxobutanoic acid <=> 2-Dehydropantoate. 5,10-Methylenetetrahydrofolate + 3-Methyl-2-oxobutanoic acid + H2O <=> Tetrahydrofolate + 2-Dehydropantoate (R01226, EC 2.1.2.11). Catalysed by 3-methyl-2-oxobutanoate hydroxymethyltransferase: 112726359, 112732882, 112801119.
(3) 2-Dehydropantoate <=> (R)-Pantoate. Reaction R02472. No gene is listed for this step.
(4) New starting compound: L-Aspartate <=> beta-Alanine. L-Aspartate <=> beta-Alanine + CO2 (R00489, EC 4.1.1.15). Catalysed by glutamate decarboxylase: 112702564, 112733757, 112740965, 112750846, 112767335, 112791675, 112795681, 112802416.
(5) (R)-Pantoate + beta-Alanine <=> Pantothenate. ATP + (R)-Pantoate + beta-Alanine <=> AMP + Diphosphate + Pantothenate (R02473, EC 6.3.2.1). Catalysed by pantoate--beta-alanine ligase: 112703405, 112707870, 112770977.

[Reaction sequence 41 (genes listed for only part of it)]
(1) D-Glucose 1-phosphate <=> ADP-glucose. ATP + D-Glucose 1-phosphate <=> Diphosphate + ADP-glucose (R00948, EC 2.7.7.27). Catalysed by glucose-1-phosphate adenylyltransferase: 112695643, 112697994, 112701761, 112703126, 112705556, 112705595, 112722959, 112736898, 112741190, 112756305, 112757945, 112764235, 112765404, 112767439, 112788996, 112795887, 140179774.
(2) ADP-glucose <=> Amylose. ADP-glucose + Amylose <=> ADP + Amylose (R02421, EC 2.4.1.21, 2.4.1.242). Catalysed by starch synthase: 112705751, 112705899, 112716396, 112722904, 112734548, 112741216, 112747388, 112764898, 112786885, 112792340, 112795916, 112797798, 112800001; granule-bound starch synthase: 112726593, 112734421, 112775088.
(3) Amylose <=> Starch (R02110, EC 2.4.1.18). Catalysed by 1,4-alpha-glucan branching enzyme: 112696663, 112705703, 112710997, 112720240, 112728863, 112754475, 112758793, 112766166, 112790249.
(4) Starch <=> Maltodextrin. Starch + n H2O <=> (n+1) Maltodextrin (R11261, EC 3.2.1.68). Catalysed by isoamylase: 112696181, 112706200, 112732369, 112754732, 112762564, 112790708.
(5) Maltodextrin <=> 1-alpha-D-[(1->4)-alpha-D-Glucosyl](n-1)-alpha-D-glucopyranoside. Reaction R01824. No gene is listed for this step.
(6) 1-alpha-D-[(1->4)-alpha-D-Glucosyl](n-1)-alpha-D-glucopyranoside <=> alpha,alpha-Trehalose. Reaction R11256. No gene is listed for this step.

[Reaction sequence 42 (genes listed for only part of it)]
(1) L-Methionine <=> S-Adenosyl-L-methionine. Reaction R00177 (112695610, 112695681, 112696025, 112696036, 112696054, 112696568, 112707447, 112722671, 112754196, 112756986, 112758002, 112797158, 112797165), as in step 1 of reaction sequence 31.
(2) S-Adenosyl-L-methionine <=> Nicotianamine. 3 S-Adenosyl-L-methionine <=> 3 5'-Methylthioadenosine + Nicotianamine (R00075, EC 2.5.1.43). Catalysed by nicotianamine synthase: 112695583, 112703449, 112710725, 112758211, 112768963, 112779605.
(3) Nicotianamine <=> 3''-Deamino-3''-oxonicotianamine. Reaction R07277. No gene is listed for this step.
(4) 3''-Deamino-3''-oxonicotianamine <=> 2'-Deoxymugineic acid. 2'-Deoxymugineic acid + NAD+ <=> 3''-Deamino-3''-oxonicotianamine + NADH + H+ (R07141, EC 1.1.1.285). Catalysed by 3''-deamino-3''-oxonicotianamine reductase: 112702529, 112747182, 112747185, 112750858, 112750860, 112750861, 112766923, 112799814, 112799816, 112802406, 140172854. Alternatively: 2'-Deoxymugineic acid + NADP+ <=> 3''-Deamino-3''-oxonicotianamine + NADPH + H+ (R07142, EC 1.1.1.285). Catalysed by 3''-deamino-3''-oxonicotianamine reductase: 112702529, 112747182, 112747185, 112750858, 112750860, 112750861, 112766923, 112799814, 112799816, 112802406, 140172854.
(5) 2'-Deoxymugineic acid <=> Mugineic acid. Reaction R07185. No gene is listed for this step.
(6) Mugineic acid <=> 3-Epihydroxymugineic acid. Reaction R07186. No gene is listed for this step.
(7) From the product of step 4: 2'-Deoxymugineic acid <=> 3-Epihydroxy-2'-deoxymugineic acid. Reaction R07187. No gene is listed for this step.
(8) 3-Epihydroxy-2'-deoxymugineic acid <=> 3-Epihydroxymugineic acid. Reaction R12826. No gene is listed for this step.

[Reaction sequence 43]
(1) Chorismate <=> Prephenate. Reaction R01715 (112697561, 112716454, 112744517, 112755792, 112783825, 112797820), as in step 1 of reaction sequence 33.
(2) Prephenate <=> Phenylpyruvate. Prephenate <=> Phenylpyruvate + H2O + CO2 (R01373, EC 4.2.1.51, 4.2.1.91). Catalysed by arogenate/prephenate dehydratase: 112705832, 112706879, 112706992, 112722892, 112736403, 112736559, 112771403, 112772497, 112784870, 112786560.
(3) Phenylpyruvate <=> L-Phenylalanine. L-Phenylalanine + 2-Oxoglutarate <=> Phenylpyruvate + L-Glutamate (R00694, EC 2.6.1.1, 2.6.1.5, 2.6.1.9). Catalysed by aspartate aminotransferase, chloroplastic: 112697536, 112755759; tyrosine aminotransferase: 112707148, 112707762, 112737703, 112737991, 112771508, 112772365, 112789831, 112790135; histidinol-phosphate aminotransferase: 112697622, 112755861; aspartate aminotransferase, cytoplasmic: 112716157, 112783205; aspartate aminotransferase, mitochondrial: 112737780, 112789911, 112789912; bifunctional aspartate aminotransferase and glutamate/aspartate-prephenate aminotransferase: 112715229, 112733285, 112771274, 112783620, 112791255.

[Reaction sequence 44 (genes listed for only part of it)]
(1) L-Tryptophan <=> Tryptamine. L-Tryptophan <=> Tryptamine + CO2 (R00685, EC 4.1.1.105, 4.1.1.28). Catalysed by aromatic-L-amino-acid/L-tryptophan decarboxylase: 112695153, 112726397, 112733223, 112737957, 112742213, 112758797, 112770115, 112778706.
(2) Tryptamine <=> Serotonin. Reaction R12659. No gene is listed for this step.
(3) Serotonin <=> N-Acetylserotonin. Acetyl-CoA + Serotonin <=> CoA + N-Acetylserotonin (R02911, EC 2.3.1.87). Catalysed by aralkylamine N-acetyltransferase: 112716098, 112736334, 112743881, 112790407, 112797253.
(4) N-Acetylserotonin <=> Melatonin. S-Adenosyl-L-methionine + N-Acetylserotonin <=> S-Adenosyl-L-homocysteine + Melatonin (R03130, EC 2.1.1.4). Catalysed by caffeic acid 3-O-methyltransferase / acetylserotonin O-methyltransferase / flavone 3'-O-methyltransferase: 112698013, 112715717, 112784538; acetylserotonin O-methyltransferase, plant: 112707104, 112714524, 112720754, 112737634, 112771759, 112783144, 112789764, 112802176.

[Further reactions]
  trans,trans-Farnesyl diphosphate <=> Presqualene diphosphate. 2 trans,trans-Farnesyl diphosphate <=> Diphosphate + Presqualene diphosphate (R00702, EC 2.5.1.21). Catalysed by farnesyl-diphosphate farnesyltransferase: 112703107, 112736932, 112765062, 112789149.
  Presqualene diphosphate <=> Squalene. Presqualene diphosphate + NADPH + H+ <=> Diphosphate + Squalene + NADP+ (R02872, EC 2.5.1.21). Catalysed by farnesyl-diphosphate farnesyltransferase: 112703107, 112736932, 112765062, 112789149.
  Squalene <=> (S)-2,3-Epoxysqualene. Squalene + Oxygen + [Reduced NADPH---hemoprotein reductase] <=> (S)-2,3-Epoxysqualene + [Oxidized NADPH---hemoprotein reductase] + H2O (R02874, EC 1.14.14.17). Catalysed by squalene monooxygenase: 112697714, 112714750, 112728665, 112740944, 112756004, 112785023, 112791341, 112795667.
  Lanosterol <=> 4,4-Dimethyl-5alpha-cholesta-8,14,24-trien-3beta-ol. Lanosterol + 3 [Reduced NADPH---hemoprotein reductase] + 3 Oxygen <=> 4,4-Dimethyl-5alpha-cholesta-8,14,24-trien-3beta-ol + Formate + 3 [Oxidized NADPH---hemoprotein reductase] + 4 H2O (R05640, EC 1.14.14.154). Catalysed by sterol 14alpha-demethylase: 112726731, 112735507.
  4,4-Dimethyl-5alpha-cholesta-8,14,24-trien-3beta-ol <=> 14-Demethyllanosterol. 14-Demethyllanosterol + NADP+ <=> 4,4-Dimethyl-5alpha-cholesta-8,14,24-trien-3beta-ol + NADPH + H+ (R05639, EC 1.3.1.70). Catalysed by Delta14-sterol reductase: 112728879, 112743799, 112758972, 112775977, 112797142.
  Zymosterol <=> Fecosterol. S-Adenosyl-L-methionine + Zymosterol <=> S-Adenosyl-L-homocysteine + Fecosterol (R04427, EC 2.1.1.41). Catalysed by sterol 24-C-methyltransferase: 112716746, 112738324, 112783834, 112790500.
  Vindoline + Catharanthine <=> 3',4'-Anhydrovinblastine (R05858). Catalysed by peroxidase PRX1: 112747296.
  Isopentenyl phosphate <=> Isopentenyl diphosphate. ATP + Isopentenyl phosphate <=> ADP + Isopentenyl diphosphate (R10093, EC 2.7.4.26). Catalysed by isopentenyl phosphate kinase: 112750238, 112801549.
  (S)-2,3-Epoxysqualene <=> beta-Amyrin (R06469, EC 5.4.99.39). Catalysed by beta-amyrin synthase: 112740785, 112795505.
  beta-Amyrin <=> Oleanolic acid. beta-Amyrin + 3 Oxygen + 3 [Reduced NADPH---hemoprotein reductase] <=> Oleanolic acid + 3 [Oxidized NADPH---hemoprotein reductase] + 4 H2O (R10924, EC 1.14.14.126). Catalysed by beta-amyrin 28-monooxygenase: 112701162, 112723369, 112732385, 112790749.
  (+)-Pinoresinol <=> Lariciresinol. Lariciresinol + NADP+ <=> (+)-Pinoresinol + NADPH + H+ (R10225, EC 1.23.1.1). Catalysed by pinoresinol/lariciresinol reductase: 112747483, 112747484, 112747485, 112782427, 112783546, 112798030, 112798048, 112800088, 112800089, 112800090.
  Lariciresinol <=> Secoisolariciresinol. Secoisolariciresinol + NADP+ <=> Lariciresinol + NADPH + H+ (R10226, EC 1.23.1.2). Catalysed by pinoresinol/lariciresinol reductase: 112747483, 112747484, 112747485, 112782427, 112783546, 112798030, 112798048, 112800088, 112800089, 112800090.
  4-Hydroxybenzoate + all-trans-Polyprenyl diphosphate <=> 4-Hydroxy-3-polyprenylbenzoate. all-trans-Polyprenyl diphosphate + 4-Hydroxybenzoate <=> 4-Hydroxy-3-polyprenylbenzoate + Diphosphate (R05000, EC 2.5.1.39). Catalysed by 4-hydroxybenzoate polyprenyltransferase: 112716100, 112743880, 112784849, 112797252.
  2-Methoxy-6-all-trans-polyprenyl-1,4-benzoquinol <=> 5-Methoxy-2-methyl-3-(all-trans-polyprenyl)benzene-1,4-diol. S-Adenosyl-L-methionine + 2-Methoxy-6-all-trans-polyprenyl-1,4-benzoquinol <=> S-Adenosyl-L-homocysteine + 5-Methoxy-2-methyl-3-(all-trans-polyprenyl)benzene-1,4-diol (R09737, EC 2.1.1.201). Catalysed by 2-methoxy-6-polyprenyl-1,4-benzoquinol methylase: 112709777, 112775930.
  Indoleglycerol phosphate <=> Indole. Indoleglycerol phosphate <=> Indole + D-Glyceraldehyde 3-phosphate (R02340, EC 4.2.1.20). Catalysed by tryptophan synthase alpha chain: 112696262, 112755258; tryptophan synthase beta chain: 112719775, 112720292, 112749907, 112789801, 112795545, 112801237; tryptophan synthase beta chain: 112716665, 112783928.
  Canthaxanthin <=> Phoenicoxanthin. Canthaxanthin + 2 Reduced ferredoxin + H+ + Oxygen <=> Phoenicoxanthin + 2 Oxidized ferredoxin + H2O (R07568, EC 1.14.15.24). Catalysed by beta-carotene 3-hydroxylase: 112751851, 112802913, 112803001.
  Phoenicoxanthin <=> Astaxanthin. Phoenicoxanthin + 2 Reduced ferredoxin + H+ + Oxygen <=> Astaxanthin + 2 Oxidized ferredoxin + H2O (R07572, EC 1.14.15.24). Catalysed by beta-carotene 3-hydroxylase: 112751851, 112802913, 112803001.
  L-Arogenate <=> L-Phenylalanine. L-Arogenate <=> L-Phenylalanine + H2O + CO2 (R00691, EC 4.2.1.51, 4.2.1.91). Catalysed by arogenate/prephenate dehydratase: 112705832, 112706879, 112706992, 112722892, 112736403, 112736559, 112771403, 112772497, 112784870, 112786560.
  L-Glutamate + L-Cysteine => gamma-L-Glutamyl-L-cysteine. ATP + L-Glutamate + L-Cysteine <=> ADP + Orthophosphate + gamma-L-Glutamyl-L-cysteine (R00894, EC 6.3.2.2). Catalysed by glutamate---cysteine ligase: 112696427, 112732760, 112754397, 112763542, 112790902.
  (S)-2,3-Epoxysqualene <=> Lupeol (R06466, EC 5.4.99.41). Catalysed by lupeol synthase: 112729284, 112747247, 112747248, 112751369, 112751374, 112751378, 112799770, 112801977, 112801978, 112801979, 112801982, 112801990, 140172877.
  beta-Sitosterol <=> Stigmasterol. beta-Sitosterol + NADPH + H+ + Oxygen <=> Stigmasterol + NADP+ + 2 H2O (R07489, EC 1.14.19.41). Catalysed by sterol 22-desaturase: 112714308, 112782610.
  24-Methylenecholesterol <=> 24-epi-Campesterol. 24-Methylenecholesterol + NADPH + H+ <=> 24-epi-Campesterol + NADP+ (R11096, EC 1.3.1.-). Catalysed by Delta24-sterol reductase: 112737069, 112789026.
  24-epi-Campesterol <=> Brassicasterol. 24-epi-Campesterol + NADPH + H+ + Oxygen <=> Brassicasterol + NADP+ + 2 H2O (R11097, EC 1.14.19.41). Catalysed by sterol 22-desaturase: 112714308, 112782610.
  Campest-4-en-3-one <=> 5alpha-Campestan-3-one. Campest-4-en-3-one + NADPH + H+ <=> 5alpha-Campestan-3-one + NADP+ (R07429, EC 1.3.1.22). Catalysed by steroid 5-alpha-reductase: 112743589, 112796966.
  Campestanol <=> 6-Deoxocathasterone. Campestanol + Oxygen + [Reduced NADPH---hemoprotein reductase] <=> 6-Deoxocathasterone + [Oxidized NADPH---hemoprotein reductase] + H2O (R07454, EC 1.14.14.178). Catalysed by steroid 22S-hydroxylase: 112749146, 112800701.
  6-Deoxocathasterone <=> 6-Deoxoteasterone. 6-Deoxocathasterone + Oxygen <=> 6-Deoxoteasterone + H2O (R07448, EC 1.14.-.-). Catalysed by 3-epi-6-deoxocathasterone 23-monooxygenase: 112749491, 112800770; 3-epi-6-deoxocathasterone 23-monooxygenase: 112706501, 112710103, 112772650, 112777343.
  6-Deoxoteasterone <=> 3-Dehydro-6-deoxoteasterone. 6-Deoxoteasterone + [Reduced NADPH---hemoprotein reductase] + Oxygen <=> 3-Dehydro-6-deoxoteasterone + [Oxidized NADPH---hemoprotein reductase] + 2 H2O (R12965, EC 1.14.19.79). Catalysed by 3beta,22alpha-dihydroxysteroid 3-dehydrogenase: 112702383, 112715406, 112715407, 112765910, 112784909.
  6-Oxocampestanol <=> Cathasterone. 6-Oxocampestanol + Oxygen + NADPH <=> Cathasterone + NADP+ + H2O (R07430, EC 1.14.13.-). Catalysed by steroid 22S-hydroxylase: 112749146, 112800701.
  Cathasterone <=> Teasterone. Cathasterone + Oxygen + Reduced acceptor <=> Teasterone + H2O + Acceptor (R07431, EC 1.14.-.-). Catalysed by 3-epi-6-deoxocathasterone 23-monooxygenase: 112749491, 112800770; 3-epi-6-deoxocathasterone 23-monooxygenase: 112706501, 112710103, 112772650, 112777343.
  Typhasterol <=> Castasterone. Typhasterol + NADPH + H+ + Oxygen <=> Castasterone + NADP+ + H2O (R07470, EC 1.14.-.-). Catalysed by typhasterol/6-deoxotyphasterol 2alpha-hydroxylase: 112710497, 112710498, 112775291, 112780105.
  trans,trans-Farnesyl diphosphate <=> ditrans,polycis-Polyprenyl diphosphate. trans,trans-Farnesyl diphosphate + n Isopentenyl diphosphate <=> ditrans,polycis-Polyprenyl diphosphate + n Diphosphate (R05556, EC 2.5.1.87). Catalysed by ditrans,polycis-polyprenyl diphosphate synthase: 112701586, 112702882, 112707716, 112709070, 112717740, 112721979, 112723826, 112729782, 112749822, 112764722, 112766898, 112772048, 112783128, 112790464, 112797180, 112803392.
  trans,trans-Farnesyl diphosphate <=> S-Farnesyl protein. trans,trans-Farnesyl diphosphate + Protein-cysteine <=> S-Farnesyl protein + Diphosphate (R09844, EC 2.5.1.58). Catalysed by protein farnesyltransferase subunit beta: 112707122, 112750798, 112802464; protein farnesyltransferase/geranylgeranyltransferase type-1 subunit alpha: 112706610, 112771678.
  S-Farnesyl protein <=> Protein C-terminal S-farnesyl-L-cysteine. S-Farnesyl protein + H2O <=> Protein C-terminal S-farnesyl-L-cysteine + Peptide (R09845, EC 3.4.24.84). Catalysed by STE24 endopeptidase: 112726349, 112726350, 112732810; intramembrane prenyl-peptidase: 112727138, 112741047.
  Protein C-terminal S-farnesyl-L-cysteine <=> Protein C-terminal S-farnesyl-L-cysteine methyl ester. S-Adenosyl-L-methionine + Protein C-terminal S-farnesyl-L-cysteine <=> S-Adenosyl-L-homocysteine + Protein C-terminal S-farnesyl-L-cysteine methyl ester (R04496, EC 2.1.1.100). Catalysed by protein-S-isoprenylcysteine O-methyltransferase: 112750849, 112802414.
  Farnesylcysteine <=> 2-trans,6-trans-Farnesal. Farnesylcysteine + Oxygen + H2O <=> 2-trans,6-trans-Farnesal + L-Cysteine + Hydrogen peroxide (R09562, EC 1.8.3.5, 1.8.3.6). Catalysed by prenylcysteine oxidase / farnesylcysteine lyase: 112707944, 112771151.
  Protein C-terminal S-farnesyl-L-cysteine <=> Protein C-terminal S-farnesyl-L-cysteine methyl ester. Protein C-terminal S-farnesyl-L-cysteine + Methanol <=> Protein C-terminal S-farnesyl-L-cysteine methyl ester + H2O (R09846, EC 3.1.1.-). Catalysed by prenylcysteine alpha-carboxyl methylesterase: 112716684, 112719718, 112783318, 112796108.
  Lanosterol <=> 4,4-Dimethyl-5alpha-cholesta-8,14,24-trien-3beta-ol. Lanosterol + 6 Reduced ferredoxin + 6 H+ + 3 Oxygen <=> 4,4-Dimethyl-5alpha-cholesta-8,14,24-trien-3beta-ol + Formate + 6 Oxidized ferredoxin + 4 H2O (R12323, EC 1.14.15.36). Catalysed by sterol 14alpha-demethylase: 112726731, 112735507.
  Zymosterol <=> 5alpha-Cholest-8-en-3beta-ol. Zymosterol + NADPH + H+ <=> 5alpha-Cholest-8-en-3beta-ol + NADP+ (R07498, EC 1.3.1.72). Catalysed by Delta24-sterol reductase: 112737069, 112789026.
  Acyl-carrier protein + Malonyl-CoA <=> Malonyl-[acyl-carrier protein]. Malonyl-CoA + Acyl-carrier protein <=> CoA + Malonyl-[acyl-carrier protein] (R01626, EC 2.3.1.39). Catalysed by [acyl-carrier-protein] S-malonyltransferase: 112703582, 112719941, 112784057, 112792941.
  Acetyl-CoA + Oxaloacetate <=> Citrate. ATP + Citrate + CoA <=> ADP + Orthophosphate + Acetyl-CoA + Oxaloacetate (R00352, EC 2.3.3.8). Catalysed by ATP citrate (pro-S)-lyase: 112695607, 112703043, 112703240, 112723172, 112741641, 112749995, 112758001, 112772217, 112796325, 112801138.
  Acetyl-CoA <=> Malonyl-CoA. ATP + Acetyl-CoA + HCO3- <=> ADP + Orthophosphate + Malonyl-CoA (R00742, EC 6.4.1.2). Catalysed by acetyl-CoA carboxylase, biotin carboxylase subunit: 112732381, 112751357, 112790756, 112802000, 112802003; acetyl-CoA carboxylase carboxyl transferase subunit alpha: 112743586, 112744068, 112796965, 112797431; acetyl-CoA carboxylase carboxyl transferase subunit beta: 112699532, 112708913, 112735409, 112757919, 112782468, 112805994, 114927263, accD (36489168); acetyl-CoA carboxylase biotin carboxyl carrier protein: 112716481, 112744272, 112744550, 112776864, 112783193, 112797580, 112797848; acetyl-CoA carboxylase / biotin carboxylase 1: 112706148, 112764263.
  Acetaldehyde <=> Acetate. Acetaldehyde + NAD+ + H2O <=> Acetate + NADH + H+ (R00710, EC 1.2.1.3). Catalysed by aldehyde dehydrogenase (NAD+): 112695582, 112703272, 112705758, 112706053, 112706654, 112707970, 112717712, 112720319, 112722365, 112723166, 112733037, 112733931, 112736727, 112741653, 112748899, 112750770, 112764215, 112765057, 112770600, 112773076, 112773183, 112788835, 112789616, 112791071, 112791810, 112796333, 112802492; aldehyde dehydrogenase family 7 member A1: 112738351, 112790524.
  Acetate <=> Acetyl-CoA. ATP + Acetate + CoA <=> AMP + Diphosphate + Acetyl-CoA (R00235, EC 6.2.1.1). Catalysed by acetyl-CoA synthetase: 112697041, 112754928; acetate/butyrate---CoA ligase: 112703390, 112723147.
  Propanoyl-CoA + Acetyl-CoA <=> 2-Methylacetoacetyl-CoA. Propanoyl-CoA + Acetyl-CoA <=> CoA + 2-Methylacetoacetyl-CoA (R00927, EC 2.3.1.16). Catalysed by acetyl-CoA acyltransferase 1: 112719642, 112727452, 112727727, 112729323, 112743636, 112747542, 112778280.
  cis-beta-D-Glucosyl-2-hydroxycinnamate <=> cis-2-Hydroxycinnamate. cis-beta-D-Glucosyl-2-hydroxycinnamate + H2O <=> cis-2-Hydroxycinnamate + D-Glucose (R04998, EC 3.2.1.21). Catalysed by beta-glucosidase: 112704082, 112704083, 112706618, 112706619, 112707544, 112707730, 112707731, 112716657, 112717990, 112728010, 112728011, 112728013, 112734146, 112736766, 112737841, 112743665, 112744392, 112749315, 112750401, 112750415, 112750419, 112751531, 112751533, 112751534, 112766352, 112766831, 112770945, 112771191, 112771239, 112771240, 112772452, 112772453, 112772668, 112772862, 112783111, 112783112, 112788861, 112788862, 112788864, 112789968, 112797052, 112797682, 112801832, 112801834, 112801838, 112801839, 112801842; beta-glucosidase: 112696961, 112702200, 112702870, 112716851, 112716852, 112716853, 112720028, 112741458, 112754842, 112765003, 112765206, 112783185, 112783186, 112783188, 112791998, 112796161, 140172914; beta-glucosidase: 112705587, 112705630, 112722942, 112722947, 112741191, 112741192, 112751027, 112795888, 112795890, 112802300.
  trans-Cinnamate <=> Cinnamoyl-CoA. ATP + trans-Cinnamate + CoA <=> AMP + Diphosphate + Cinnamoyl-CoA (R02255, EC 6.2.1.12). Catalysed by 4-coumarate--CoA ligase: 112698272, 112698284, 112706825, 112708172, 112716768, 112720134, 112723541, 112723543, 112736452, 112737229, 112737230, 112737232, 112740804, 112747479, 112749801, 112771440, 112771695, 112783076, 112785525, 112791069, 112795528, 112800084, 112801342.
  Cinnamoyl-CoA <=> p-Coumaroyl-CoA. Cinnamoyl-CoA + [Reduced NADPH---hemoprotein reductase] + Oxygen <=> p-Coumaroyl-CoA + [Oxidized NADPH---hemoprotein reductase] + H2O (R08815, EC 1.14.14.91). Catalysed by trans-cinnamate 4-monooxygenase: 112712108, 112719871, 112764966, 112777310, 112794230.
  p-Coumaroyl-CoA <=> p-Coumaroyl quinic acid. p-Coumaroyl-CoA + Quinate <=> CoA + p-Coumaroyl quinic acid (R07432, EC 2.3.1.133). Catalysed by shikimate O-hydroxycinnamoyltransferase: 112696962, 112696965, 112696967, 112697034, 112708822, 112709716, 112710267, 112715071, 112716854, 112723585, 112727792, 112736308, 112748239, 112751185, 112754844, 112754846, 112754847, 112754921, 112777190, 112783187, 112790431.
  p-Coumaroyl quinic acid <=> Chlorogenate. p-Coumaroyl quinic acid + [Reduced NADPH---hemoprotein reductase] + Oxygen <=> Chlorogenate + [Oxidized NADPH---hemoprotein reductase] + H2O (R04342, EC 1.14.14.96). Catalysed by 5-O-(4-coumaroyl)-D-quinate 3'-monooxygenase: 112696779, 112754637.
  Caffeoyl-CoA <=> Chlorogenate. Caffeoyl-CoA + Quinate <=> CoA + Chlorogenate (R01945, EC 2.3.1.133). Catalysed by shikimate O-hydroxycinnamoyltransferase: 112696962, 112696965, 112696967, 112697034, 112708822, 112709716, 112710267, 112715071, 112716854, 112723585, 112727792, 112736308, 112748239, 112751185, 112754844, 112754846, 112754847, 112754921, 112777190, 112783187, 112790431.
  Caffeoyl-CoA <=> Eriodictyol chalcone. Caffeoyl-CoA + 3 Malonyl-CoA <=> Eriodictyol chalcone + 4 CoA + 3 CO2 (R07988, EC 2.3.1.74). Catalysed by chalcone synthase: 112720208, 112737218, 112740947, 112740948, 112741542, 112741543, 112741544, 112741550, 112741555, 112741556, 112741558, 112741559, 112741560, 112741561, 112741570, 112741573, 112741574, 112741575, 112741579, 112741580, 112741581, 112741585, 112741586, 112741587, 112741589, 112741590, 112741591, 112741592, 112741594, 112749796, 112749797, 112754970, 112755722, 112755723, 112789292, 112790504, 112794638, 112794644, 112795670, 112796250, 112796251, 112796253, 112796254, 112796255, 112796256, 112796257, 112796258, 112796259, 112796261, 112796262, 112796265, 112796266, 112796268, 112796272, 112796273, 112796274, 112796275, 112796277, 112796278, 112801347, 112801348, 140172903.
  Very-long-chain acyl-CoA + Malonyl-CoA <=> Very-long-chain 3-oxoacyl-CoA. Very-long-chain acyl-CoA + Malonyl-CoA <=> Very-long-chain 3-oxoacyl-CoA + CO2 + CoA (R10825, EC 2.3.1.199). Catalysed by 3-ketoacyl-CoA synthase: 112695263, 112697966, 112701649, 112703132, 112703499, 112704148, 112706734, 112707523, 112708140, 112709405, 112711163, 112711724, 112712095, 112712319, 112716038, 112716316, 112716881, 112718118, 112726581, 112734257, 112734886, 112734887, 112736584, 112736893, 112737022, 112741734, 112750613, 112758540, 112763347, 112769018, 112769905, 112769912, 112772752, 112773113, 112774257, 112775641, 112776175, 112777533, 112778819, 112779208, 112779903, 112782269, 112782302, 112782345, 112784226, 112786800, 112786871, 112788990, 112789615, 112792099, 112794240, 112796421, 140179758.
  Malonyl-CoA <=> Dodecanoyl-[acyl-carrier protein]. Malonyl-CoA + Acetyl-CoA <=> Dodecanoyl-[acyl-carrier protein] (R11671). Catalysed by 3-oxoacyl-[acyl-carrier protein] reductase: 112697006, 112697007, 112697009, 112715052, 112715059, 112716869, 112734824, 112754888, 112754889, 112754890, 112782751, 112786768, 112792569; enoyl-[acyl-carrier protein] reductase I: 112703179, 112765048; [acyl-carrier-protein] S-malonyltransferase: 112703582, 112719941, 112784057, 112792941.
  4-Hydroxybenzoate + all-trans-Nonaprenyl diphosphate <=> 3-Nonaprenyl-4-hydroxybenzoate. all-trans-Nonaprenyl diphosphate + 4-Hydroxybenzoate <=> Diphosphate + 3-Nonaprenyl-4-hydroxybenzoate (R07273, EC 2.5.1.39). Catalysed by 4-hydroxybenzoate polyprenyltransferase: 112716100, 112743880, 112784849, 112797252.
  (9Z,12Z,15Z)-Octadecatrienoic acid <=> 9(S)-HPOT. (9Z,12Z,15Z)-Octadecatrienoic acid + Oxygen <=> 9(S)-HPOT (R07864, EC 1.13.11.12). Catalysed by lipoxygenase: 112695228, 112710263, 112710496, 112714587, 112726540, 112730234, 112733497, 112734832, 112736764, 112736765, 112755910, 112758622, 112777604, 112779871, 112785312, 112788858, 112788860, 112791475, 112792576, 112805953.
  9(S)-HPOT <=> 9,10-EOT. 9(S)-HPOT <=> 9,10-EOT + H2O (R07865, EC 4.2.1.92). Catalysed by hydroperoxide dehydratase: 112697907, 112705782, 112717133, 112736827, 112756209, 112765314, 112782492, 112788916.
  9(S)-HPOT <=> 3,6-Nonadienal + 9-Oxononanoic acid. 9(S)-HPOT <=> 9-Oxononanoic acid + 3,6-Nonadienal (R07868). Catalysed by hydroperoxide lyase: 112706980, 112771316.
  (9Z,12Z,15Z)-Octadecatrienoic acid <=> 2(R)-HPOT. (9Z,12Z,15Z)-Octadecatrienoic acid + Oxygen <=> 2(R)-HPOT (R12775, EC 1.13.11.92). Catalysed by fatty acid alpha-dioxygenase: 112750754, 112750755, 112802506.
  13(S)-HPOT <=> 3-Hexenal + 12-Oxo-9(Z)-dodecenoic acid. 13(S)-HPOT <=> 12-Oxo-9(Z)-dodecenoic acid + 3-Hexenal (R07870). Catalysed by hydroperoxide lyase: 112706980, 112771316.
  3-Hexenal <=> 3-Hexenol. 3-Hexenal + NADH + H+ <=> 3-Hexenol + NAD+ (R10783, EC 1.1.1.1). Catalysed by alcohol dehydrogenase class-P: 112709261, 112743638, 112751563, 112797019, 112801808, 112705978, 112706561, 112715899, 112727735, 112727737, 112747626, 112747679, 112764072, 112771857, 112783174, 112783574, 112784122.
  Mandelonitrile <=> Hydrogen cyanide. Mandelonitrile <=> Hydrogen cyanide + Benzaldehyde (R01767, EC 4.1.2.10). Catalysed by (R)-mandelonitrile lyase: 112740806, 112795530.
  L-Cysteine + Hydrogen cyanide <=> 3-Cyano-L-alanine. L-Cysteine + Hydrogen cyanide <=> Hydrogen sulfide + 3-Cyano-L-alanine (R03524, EC 4.4.1.9). Catalysed by L-3-cyanoalanine synthase/ cysteine synthase: 112726280, 112730543, 112744150, 112797478.
  3-Cyano-L-alanine <=> L-Aspartate. 3-Cyano-L-alanine + 2 H2O <=> L-Aspartate + Ammonia (R00486, EC 3.5.5.4). Catalysed by beta-cyano-L-alanine hydratase/nitrilase: 112737863, 112789992.
  L-Aspartate <=> Oxaloacetate. L-Aspartate + 2-Oxoglutarate <=> Oxaloacetate + L-Glutamate (R00355, EC 2.6.1.1). Catalysed by aspartate aminotransferase, chloroplastic: 112697536, 112755759; aspartate aminotransferase, cytoplasmic: 112716157, 112783205; aspartate aminotransferase, mitochondrial: 112737780, 112789911, 112789912.
  Oxaloacetate <=> Phosphoenolpyruvate. ATP + Oxaloacetate <=> ADP + Phosphoenolpyruvate + CO2 (R00341, EC 4.1.1.49). Catalysed by phosphoenolpyruvate carboxykinase (ATP): 112706288, 112747386, 112765975, 112799999.
  Pyruvate <=> Phosphoenolpyruvate. ATP + Pyruvate <=> ADP + Phosphoenolpyruvate (R00200, EC 2.7.1.40). Catalysed by pyruvate kinase: 112696606, 112711157, 112711539, 112711585, 112727515, 112728884, 112729011, 112741923, 112747988, 112749929, 112751461, 112751883, 112754338, 112758846, 112759042, 112761457, 112775412, 112776029, 112777374, 112789640, 112796637, 112800416, 112801207, 112801888, 112802947, 140177242.
  Pyruvate <=> Acetyl-CoA. Pyruvate + CoA + NAD+ <=> Acetyl-CoA + CO2 + NADH + H+ (R00209, EC 1.2.1.104). Catalysed by pyruvate dehydrogenase E1 component subunit alpha: 112695259, 112726596, 112733985, 112734444, 112750108, 112758560, 112791853, 112801018; pyruvate dehydrogenase E1 component subunit beta: 112710629, 112714326, 112734764, 112744078, 112776472, 112783023, 112792528, 112797447; dihydrolipoyl dehydrogenase: 112703358, 112723153, 112723227, 112723240; pyruvate dehydrogenase E2 component (dihydrolipoyllysine-residue acetyltransferase): 112710461, 112711538, 112712103, 112712551, 112775659, 112775662, 112775881, 112780004.

The pathway described above: Biosynthesis of secondary metabolites - Arachis hypogaea (peanut)
KEGG pathway ahf01110
